One subsystem of AGORA2 Escherichia coli BCE006 MS 23, a genome-scale metabolic model of Escherichia coli BCE006 MS 23, version 2.01: 1156 reactions (part 5 of 6).

773. 3-(n-Morpholino)Propanesulfonic Acid diffusion extracellular to periplasm
   3-(n-Morpholino)Propanesulfonic Acid [extracellular space] <-> 3-(n-Morpholino)Propanesulfonic Acid [periplasm]

774. MOPS transport via ABC system, periplasmatic
   ATP [cytosol] + Water [cytosol] + 3-(n-Morpholino)Propanesulfonic Acid [periplasm] -> ADP [cytosol] + proton [cytosol] + 3-(n-Morpholino)Propanesulfonic Acid [cytosol] + hydrogenphosphate [cytosol]

775. Menaquinone 7 secretion, periplasmatic
   Menaquinone 7 [cytosol] -> Menaquinone 7 [periplasm]

776. Menaquinone 7 diffusion extracellular to periplasm
   Menaquinone 7 [extracellular space] <-> Menaquinone 7 [periplasm]

777. Morphine 3-Glucuronide diffusion extracellular to periplasm
   Morphine 3-Glucuronide [extracellular space] <-> Morphine 3-Glucuronide [periplasm]

778. Glucuronate transport in via proton symport Morphine 3-Glucuronide, periplasmatic
   proton [periplasm] + Morphine 3-Glucuronide [periplasm] -> proton [cytosol] + Morphine 3-Glucuronide [cytosol]

779. Morphine 6-Glucuronide diffusion extracellular to periplasm
   Morphine 6-Glucuronide [extracellular space] <-> Morphine 6-Glucuronide [periplasm]

780. Glucuronate transport in via proton symport Morphine 6-Glucuronide, periplasmatic
   proton [periplasm] + Morphine 6-Glucuronide [periplasm] -> proton [cytosol] + Morphine 6-Glucuronide [cytosol]

781. beta-glucuronidase reaction product export Morphine, periplasmatic
   Morphine [cytosol] -> Morphine [periplasm]

782. Morphine diffusion extracellular to periplasm
   Morphine [extracellular space] <-> Morphine [periplasm]

783. methanesulfonate diffusion extracellular to periplasm
   methanesulfonate [extracellular space] <-> methanesulfonate [periplasm]

784. methanesulfonate transport via ABC system (periplasm), periplasmatic
   ATP [cytosol] + Water [cytosol] + methanesulfonate [periplasm] -> ADP [cytosol] + proton [cytosol] + methanesulfonate [cytosol] + hydrogenphosphate [cytosol]

785. Transport of Thf, Extracellular , periplasmatic
   5-Methyltetrahydrofolate [cytosol] -> 5-Methyltetrahydrofolate [periplasm]

786. Metronidazole Beta-D-Glucuronide diffusion extracellular to periplasm
   Metronidazole Beta-D-Glucuronide [extracellular space] <-> Metronidazole Beta-D-Glucuronide [periplasm]

787. Glucuronate transport in via proton symport Metronidazole Beta-D-Glucuronide, periplasmatic
   proton [periplasm] + Metronidazole Beta-D-Glucuronide [periplasm] -> proton [cytosol] + Metronidazole Beta-D-Glucuronide [cytosol]

788. beta-glucuronidase reaction product export Metronidazole, periplasmatic
   Metronidazole [cytosol] -> Metronidazole [periplasm]

789. Metronidazole diffusion extracellular to periplasm
   Metronidazole [extracellular space] <-> Metronidazole [periplasm]

790. Sodium diffusion extracellular to periplasm
   Sodium [extracellular space] <-> Sodium [periplasm]

791. Nicotinic acid transport by proton symport reversible, periplasmatic
   proton [cytosol] + Nicotinate [cytosol] <-> proton [periplasm] + Nicotinate [periplasm]

792. Nicotinate diffusion extracellular to periplasm
   Nicotinate [extracellular space] <-> Nicotinate [periplasm]

793. Sodium Proton Antiporter (H:Na Is 1:1), periplasmatic
   proton [periplasm] + Sodium [cytosol] <-> proton [cytosol] + Sodium [periplasm]

794. Nicotinamide transport by proton symport reversible, periplasmatic
   proton [cytosol] + Nicotinamide [cytosol] <-> proton [periplasm] + Nicotinamide [periplasm]

795. Nicotinamide diffusion extracellular to periplasm
   Nicotinamide [extracellular space] <-> Nicotinamide [periplasm]

796. Nitrosochloramphenicol diffusion extracellular to periplasm
   Nitrosochloramphenicol [extracellular space] <-> Nitrosochloramphenicol [periplasm]

797. Transport of Ammonium ion, periplasmatic
   Ammonium [periplasm] <-> Ammonium [cytosol]

798. Ammonium diffusion extracellular to periplasm
   Ammonium [extracellular space] <-> Ammonium [periplasm]

799. NMN diffusion extracellular to periplasm
   NMN [extracellular space] <-> NMN [periplasm]

800. NMN permease, periplasmatic
   NMN [periplasm] -> NMN [cytosol]

801. Nitrite diffusion extracellular to periplasm
   Nitrite [extracellular space] <-> Nitrite [periplasm]

802. nitrite transport in via proton symport, irreversible, periplasmatic
   proton [periplasm] + Nitrite [periplasm] -> proton [cytosol] + Nitrite [cytosol]

803. nitrate transport in via nitrite antiport, periplasmatic
   Nitrite [cytosol] + Nitrate [periplasm] -> Nitrite [periplasm] + Nitrate [cytosol]

804. Nitrate diffusion extracellular to periplasm
   Nitrate [extracellular space] <-> Nitrate [periplasm]

805. nitrate transport via ABC system, periplasmatic, EC 3.6.3.26
   ATP [cytosol] + Water [cytosol] + Nitrate [periplasm] -> ADP [cytosol] + proton [cytosol] + Nitrate [cytosol] + hydrogenphosphate [cytosol]

806. nitrate transport in via proton symport, periplasmatic
   proton [periplasm] + Nitrate [periplasm] -> proton [cytosol] + Nitrate [cytosol]

807. Nisoldipine (M5) Glucuronide diffusion extracellular to periplasm
   Nisoldipine (M5) Glucuronide [extracellular space] <-> Nisoldipine (M5) Glucuronide [periplasm]

808. Glucuronate transport in via proton symport Nisoldipine (M5) Glucuronide, periplasmatic
   proton [periplasm] + Nisoldipine (M5) Glucuronide [periplasm] -> proton [cytosol] + Nisoldipine (M5) Glucuronide [cytosol]

809. beta-glucuronidase reaction product export Nisoldipine (M5), periplasmatic
   Nisoldipine (M5) [cytosol] -> Nisoldipine (M5) [periplasm]

810. Nisoldipine (M5) diffusion extracellular to periplasm
   Nisoldipine (M5) [extracellular space] <-> Nisoldipine (M5) [periplasm]

811. Norverapamil Glucuronide diffusion extracellular to periplasm
   Norverapamil Glucuronide [extracellular space] <-> Norverapamil Glucuronide [periplasm]

812. Glucuronate transport in via proton symport Norverapamil Glucuronide, periplasmatic
   proton [periplasm] + Norverapamil Glucuronide [periplasm] -> proton [cytosol] + Norverapamil Glucuronide [cytosol]

813. Norverapamil diffusion extracellular to periplasm
   Norverapamil [extracellular space] <-> Norverapamil [periplasm]

814. Nitrazepam, Benzalin, Neozepam diffusion extracellular to periplasm
   Nitrazepam, Benzalin, Neozepam [extracellular space] <-> Nitrazepam, Benzalin, Neozepam [periplasm]

815. N-Hydroxylated Phenacetin Glucuronide diffusion extracellular to periplasm
   N-Hydroxylated Phenacetin Glucuronide [extracellular space] <-> N-Hydroxylated Phenacetin Glucuronide [periplasm]

816. Glucuronate transport in via proton symport N-Hydroxylated Phenacetin Glucuronide, periplasmatic
   N-Hydroxylated Phenacetin Glucuronide [periplasm] + proton [periplasm] -> N-Hydroxylated Phenacetin Glucuronide [cytosol] + proton [cytosol]

817. beta-glucuronidase reaction product export N-Hydroxylated Phenacetin, periplasmatic
   N-Hydroxylated Phenacetin [cytosol] -> N-Hydroxylated Phenacetin [periplasm]

818. N-Hydroxylated Phenacetin diffusion extracellular to periplasm
   N-Hydroxylated Phenacetin [extracellular space] <-> N-Hydroxylated Phenacetin [periplasm]

819. O2 transport in via diffusion, periplasmatic
   O2 [periplasm] -> O2 [cytosol]

820. O2 diffusion extracellular to periplasm
   O2 [extracellular space] <-> O2 [periplasm]

821. octadecanoate (n-C18:0) diffusion extracellular to periplasm
   octadecanoate (n-C18:0) [extracellular space] <-> octadecanoate (n-C18:0) [periplasm]

822. Octadecanoate transport via proton symport, periplasmatic
   proton [periplasm] + octadecanoate (n-C18:0) [periplasm] -> proton [cytosol] + octadecanoate (n-C18:0) [cytosol]

823. O-Desmethylepigalantamine Glucuronide diffusion extracellular to periplasm
   O-Desmethylepigalantamine Glucuronide [extracellular space] <-> O-Desmethylepigalantamine Glucuronide [periplasm]

824. Glucuronate transport in via proton symport O-Desmethylepigalantamine Glucuronide, periplasmatic
   proton [periplasm] + O-Desmethylepigalantamine Glucuronide [periplasm] -> proton [cytosol] + O-Desmethylepigalantamine Glucuronide [cytosol]

825. beta-glucuronidase reaction product export O-Desmethylepigalantamine, periplasmatic
   O-Desmethylepigalantamine [cytosol] -> O-Desmethylepigalantamine [periplasm]

826. O-Desmethylepigalantamine diffusion extracellular to periplasm
   O-Desmethylepigalantamine [extracellular space] <-> O-Desmethylepigalantamine [periplasm]

827. O-Desmethylgalantamine Glucuronide diffusion extracellular to periplasm
   O-Desmethylgalantamine Glucuronide [extracellular space] <-> O-Desmethylgalantamine Glucuronide [periplasm]

828. Glucuronate transport in via proton symport O-Desmethylgalantamine Glucuronide, periplasmatic
   proton [periplasm] + O-Desmethylgalantamine Glucuronide [periplasm] -> proton [cytosol] + O-Desmethylgalantamine Glucuronide [cytosol]

829. beta-glucuronidase reaction product export O-Desmethylgalantamine, periplasmatic
   O-Desmethylgalantamine [cytosol] -> O-Desmethylgalantamine [periplasm]

830. O-Desmethylgalantamine diffusion extracellular to periplasm
   O-Desmethylgalantamine [extracellular space] <-> O-Desmethylgalantamine [periplasm]

831. Etravarine Monohydroxylated Glucuronide (M7) diffusion extracellular to periplasm
   Etravarine Monohydroxylated Glucuronide (M7) [extracellular space] <-> Etravarine Monohydroxylated Glucuronide (M7) [periplasm]

832. Glucuronate transport in via proton symport Etravarine Monohydroxylated Glucuronide (M7), periplasmatic
   proton [periplasm] + Etravarine Monohydroxylated Glucuronide (M7) [periplasm] -> proton [cytosol] + Etravarine Monohydroxylated Glucuronide (M7) [cytosol]

833. beta-glucuronidase reaction product export Etravarine Monohydroxylated (M1  M2  M3), periplasmatic
   Etravarine Monohydroxylated (M1, M2, M3) [cytosol] -> Etravarine Monohydroxylated (M1, M2, M3) [periplasm]

834. Etravarine Monohydroxylated (M1, M2, M3) diffusion extracellular to periplasm
   Etravarine Monohydroxylated (M1, M2, M3) [extracellular space] <-> Etravarine Monohydroxylated (M1, M2, M3) [periplasm]

835. Phenobarbital O-Glucuronide diffusion extracellular to periplasm
   Phenobarbital O-Glucuronide [extracellular space] <-> Phenobarbital O-Glucuronide [periplasm]

836. Glucuronate transport in via proton symport Phenobarbital O-Glucuronide, periplasmatic
   proton [periplasm] + Phenobarbital O-Glucuronide [periplasm] -> proton [cytosol] + Phenobarbital O-Glucuronide [cytosol]

837. beta-glucuronidase reaction product export P-Hydroxyphenobarbital, periplasmatic
   P-Hydroxyphenobarbital [cytosol] -> P-Hydroxyphenobarbital [periplasm]

838. P-Hydroxyphenobarbital diffusion extracellular to periplasm
   P-Hydroxyphenobarbital [extracellular space] <-> P-Hydroxyphenobarbital [periplasm]

839. Oxalate secretion by diffusion, periplasmatic
   oxalate(2-) [cytosol] -> oxalate(2-) [periplasm]

840. oxalate(2-) diffusion extracellular to periplasm
   oxalate(2-) [extracellular space] <-> oxalate(2-) [periplasm]

841. phenylacetate diffusion extracellular to periplasm
   phenylacetate [extracellular space] <-> phenylacetate [periplasm]

842. phenylacetate transport in via proton symporter, periplasmatic
   proton [periplasm] + phenylacetate [periplasm] <-> proton [cytosol] + phenylacetate [cytosol]

843. Lead diffusion extracellular to periplasm
   Lead [extracellular space] <-> Lead [periplasm]

844. Lead (Pb+2) ABC transporter, periplasmatic
   ATP [cytosol] + Water [cytosol] + Lead [cytosol] -> ADP [cytosol] + proton [cytosol] + Lead [periplasm] + hydrogenphosphate [cytosol]

845. p-Cresol diffusion extracellular to periplasm
   p-Cresol [extracellular space] <-> p-Cresol [periplasm]

846. p-cresol transport via proton symport, periplasmatic
   proton [periplasm] + p-Cresol [periplasm] <-> proton [cytosol] + p-Cresol [cytosol]

847. Protoheme diffusion extracellular to periplasm
   Protoheme [extracellular space] <-> Protoheme [periplasm]

848. Heme transport via ABC system, periplasmatic
   ATP [cytosol] + Water [cytosol] + Protoheme [periplasm] -> ADP [cytosol] + proton [cytosol] + Protoheme [cytosol] + hydrogenphosphate [cytosol]

849. L-phenylalanine diffusion extracellular to periplasm
   L-phenylalanine [extracellular space] <-> L-phenylalanine [periplasm]

850. L-phenylalanine transport via proton symport, periplasmatic
   proton [periplasm] + L-phenylalanine [periplasm] -> proton [cytosol] + L-phenylalanine [cytosol]

851. Transport of L-Phenylalanine  via Diffusion, periplasmatic
   L-phenylalanine [periplasm] <-> L-phenylalanine [cytosol]

852. 3-(3-Hydroxyphenyl)Propionate Glucuronide diffusion extracellular to periplasm
   3-(3-Hydroxyphenyl)Propionate Glucuronide [extracellular space] <-> 3-(3-Hydroxyphenyl)Propionate Glucuronide [periplasm]

853. Glucuronate transport in via proton symport 3-(3-Hydroxyphenyl)Propionate Glucuronide, periplasmatic
   proton [periplasm] + 3-(3-Hydroxyphenyl)Propionate Glucuronide [periplasm] -> proton [cytosol] + 3-(3-Hydroxyphenyl)Propionate Glucuronide [cytosol]

854. beta-glucuronidase reaction product export 3-(3-hydroxyphenyl)propionate, periplasmatic
   p-hydroxyphenylpropionic acid [cytosol] -> p-hydroxyphenylpropionic acid [periplasm]

855. p-hydroxyphenylpropionic acid diffusion extracellular to periplasm
   p-hydroxyphenylpropionic acid [extracellular space] <-> p-hydroxyphenylpropionic acid [periplasm]

856. Phenacetin Glucuronide diffusion extracellular to periplasm
   Phenacetin Glucuronide [extracellular space] <-> Phenacetin Glucuronide [periplasm]

857. Glucuronate transport in via proton symport Phenacetin Glucuronide, periplasmatic
   proton [periplasm] + Phenacetin Glucuronide [periplasm] -> proton [cytosol] + Phenacetin Glucuronide [cytosol]

858. Pimelate diffusion extracellular to periplasm
   Pimelate [extracellular space] <-> Pimelate [periplasm]

859. pimelate transport via diffusion, reversible, periplasmatic
   Pimelate [periplasm] <-> Pimelate [cytosol]

860. phosphate transport via ABC system, periplasmatic
   ATP [cytosol] + Water [cytosol] + hydrogenphosphate [periplasm] -> ADP [cytosol] + proton [cytosol] + 2 hydrogenphosphate [cytosol]

861. PIt6b irreversible, periplasmatic
   proton [periplasm] + hydrogenphosphate [periplasm] -> proton [cytosol] + hydrogenphosphate [cytosol]

862. PIt7ir, periplasmatic
   3 Sodium [periplasm] + hydrogenphosphate [periplasm] -> 3 Sodium [cytosol] + hydrogenphosphate [cytosol]

863. hydrogenphosphate diffusion extracellular to periplasm
   hydrogenphosphate [extracellular space] <-> hydrogenphosphate [periplasm]

864. (R)-Pantothenate diffusion extracellular to periplasm
   (R)-Pantothenate [extracellular space] <-> (R)-Pantothenate [periplasm]

865. Pantothenate sodium symporter, periplasmatic
   Sodium [periplasm] + (R)-Pantothenate [periplasm] -> Sodium [cytosol] + (R)-Pantothenate [cytosol]

866. Propionate transport via proton symport reversible, periplasmatic
   proton [cytosol] + Propionate [cytosol] <-> proton [periplasm] + Propionate [periplasm]

867. propionate diffusion extracellular to periplasm
   Propionate [extracellular space] <-> Propionate [periplasm]

868. Diphosphate exporter, periplasmatic
   Diphosphate [cytosol] -> Diphosphate [periplasm]

869. Diphosphate diffusion extracellular to periplasm
   Diphosphate [extracellular space] <-> Diphosphate [periplasm]

870. Phenylpropanoate diffusion extracellular to periplasm
   Phenylpropanoate [extracellular space] <-> Phenylpropanoate [periplasm]

871. 3-phenylpropionate transport via proton symport, reversible, periplasmatic
   proton [periplasm] + Phenylpropanoate [periplasm] <-> proton [cytosol] + Phenylpropanoate [cytosol]

872. Probenecid Acyl Beta-D-Glucuronide diffusion extracellular to periplasm
   Probenecid Acyl Beta-D-Glucuronide [extracellular space] <-> Probenecid Acyl Beta-D-Glucuronide [periplasm]

873. Glucuronate transport in via proton symport Probenecid Acyl Beta-D-Glucuronide, periplasmatic
   proton [periplasm] + Probenecid Acyl Beta-D-Glucuronide [periplasm] -> proton [cytosol] + Probenecid Acyl Beta-D-Glucuronide [cytosol]

874. beta-glucuronidase reaction product export Probenecid, periplasmatic
   Probenecid [cytosol] -> Probenecid [periplasm]

875. Probenecid diffusion extracellular to periplasm
   Probenecid [extracellular space] <-> Probenecid [periplasm]

876. Prontosil Glucuronide diffusion extracellular to periplasm
   Prontosil Glucuronide [extracellular space] <-> Prontosil Glucuronide [periplasm]

877. Glucuronate transport in via proton symport Prontosil Glucuronide, periplasmatic
   proton [periplasm] + Prontosil Glucuronide [periplasm] -> proton [cytosol] + Prontosil Glucuronide [cytosol]

878. beta-glucuronidase reaction product export Prontosil, periplasmatic
   Prontosil [cytosol] -> Prontosil [periplasm]

879. Prontosil diffusion extracellular to periplasm
   Prontosil [extracellular space] <-> Prontosil [periplasm]

880. Propranolol Glucuronide diffusion extracellular to periplasm
   Propranolol Glucuronide [extracellular space] <-> Propranolol Glucuronide [periplasm]

881. Glucuronate transport in via proton symport Propranolol Glucuronide, periplasmatic
   proton [periplasm] + Propranolol Glucuronide [periplasm] -> proton [cytosol] + Propranolol Glucuronide [cytosol]

882. beta-glucuronidase reaction product export Propranolol, periplasmatic
   Propranolol [cytosol] -> Propranolol [periplasm]

883. Propranolol diffusion extracellular to periplasm
   Propranolol [extracellular space] <-> Propranolol [periplasm]

884. L-proline diffusion extracellular to periplasm
   L-proline [extracellular space] <-> L-proline [periplasm]

885. Transport of Proline via Pat4, periplasmatic
   L-proline [periplasm] <-> L-proline [cytosol]

886. L-proline transport via ABC system, periplasmatic
   ATP [cytosol] + Water [cytosol] + L-proline [periplasm] -> ADP [cytosol] + proton [cytosol] + hydrogenphosphate [cytosol] + L-proline [cytosol]

887. L proline transport in via proton symport, periplasmatic
   proton [periplasm] + L-proline [periplasm] -> proton [cytosol] + L-proline [cytosol]

888. Na+/Proline-L Symporter, periplasmatic
   Sodium [periplasm] + L-proline [periplasm] -> Sodium [cytosol] + L-proline [cytosol]

889. Paroxetine Mii Glucuronide diffusion extracellular to periplasm
   Paroxetine Mii Glucuronide [extracellular space] <-> Paroxetine Mii Glucuronide [periplasm]

890. Glucuronate transport in via proton symport Paroxetine Mii Glucuronide, periplasmatic
   proton [periplasm] + Paroxetine Mii Glucuronide [periplasm] -> proton [cytosol] + Paroxetine Mii Glucuronide [cytosol]

891. beta-glucuronidase reaction product export Paroxetine Mii, periplasmatic
   Paroxetine Mii [cytosol] -> Paroxetine Mii [periplasm]

892. Paroxetine Mii diffusion extracellular to periplasm
   Paroxetine Mii [extracellular space] <-> Paroxetine Mii [periplasm]

893. Paroxetine Mi Glucuronide diffusion extracellular to periplasm
   Paroxetine Mi Glucuronide [extracellular space] <-> Paroxetine Mi Glucuronide [periplasm]

894. Glucuronate transport in via proton symport Paroxetine Mi Glucuronide, periplasmatic
   proton [periplasm] + Paroxetine Mi Glucuronide [periplasm] -> proton [cytosol] + Paroxetine Mi Glucuronide [cytosol]

895. beta-glucuronidase reaction product export Paroxetine Mi, periplasmatic
   Paroxetine Mi [cytosol] -> Paroxetine Mi [periplasm]

896. Paroxetine Mi diffusion extracellular to periplasm
   Paroxetine Mi [extracellular space] <-> Paroxetine Mi [periplasm]

897. pitavastatin-glucuronide diffusion extracellular to periplasm
   pitavastatin-glucuronide [extracellular space] <-> pitavastatin-glucuronide [periplasm]

898. Glucuronate transport in via proton symport pitavastatin-glucuronide, periplasmatic
   proton [periplasm] + pitavastatin-glucuronide [periplasm] -> proton [cytosol] + pitavastatin-glucuronide [cytosol]

899. beta-glucuronidase reaction product export pitavastatin, periplasmatic
   pitavastatin [cytosol] -> pitavastatin [periplasm]

900. pitavastatin diffusion extracellular to periplasm
   pitavastatin [extracellular space] <-> pitavastatin [periplasm]

901. pravastatin glucuronide diffusion extracellular to periplasm
   pravastatin glucuronide [extracellular space] <-> pravastatin glucuronide [periplasm]

902. Glucuronate transport in via proton symport pravastatin glucuronide, periplasmatic
   proton [periplasm] + pravastatin glucuronide [periplasm] -> proton [cytosol] + pravastatin glucuronide [cytosol]

903. beta-glucuronidase reaction product export pravastatin, periplasmatic
   pravastatin [cytosol] -> pravastatin [periplasm]

904. pravastatin diffusion extracellular to periplasm
   pravastatin [extracellular space] <-> pravastatin [periplasm]

905. Pyridoxamine diffusion extracellular to periplasm
   Pyridoxamine [extracellular space] <-> Pyridoxamine [periplasm]

906. Pyridoxamine transport via ECF transporter, periplasmatic
   ATP [cytosol] + Water [cytosol] + Pyridoxamine [periplasm] -> ADP [cytosol] + proton [cytosol] + hydrogenphosphate [cytosol] + Pyridoxamine [cytosol]

907. Pyridoxine diffusion extracellular to periplasm
   Pyridoxine [extracellular space] <-> Pyridoxine [periplasm]

908. Pyridoxine transport via ECF transporter, periplasmatic
   ATP [cytosol] + Water [cytosol] + Pyridoxine [periplasm] -> ADP [cytosol] + proton [cytosol] + hydrogenphosphate [cytosol] + Pyridoxine [cytosol]

909. Pyridoxal diffusion extracellular to periplasm
   Pyridoxal [extracellular space] <-> Pyridoxal [periplasm]

910. Pyridoxal transport via ECF transporter, periplasmatic
   ATP [cytosol] + Water [cytosol] + Pyridoxal [periplasm] -> ADP [cytosol] + proton [cytosol] + hydrogenphosphate [cytosol] + Pyridoxal [cytosol]

911. Lactam N-Glucuronide Of R406 diffusion extracellular to periplasm
   Lactam N-Glucuronide Of R406 [extracellular space] <-> Lactam N-Glucuronide Of R406 [periplasm]

912. Glucuronate transport in via proton symport Lactam N-Glucuronide Of R406, periplasmatic
   proton [periplasm] + Lactam N-Glucuronide Of R406 [periplasm] -> proton [cytosol] + Lactam N-Glucuronide Of R406 [cytosol]

913. beta-glucuronidase reaction product export R406, periplasmatic
   R406 [cytosol] -> R406 [periplasm]

914. R406 diffusion extracellular to periplasm
   R406 [extracellular space] <-> R406 [periplasm]

915. Glucuronide R529 diffusion extracellular to periplasm
   Glucuronide R529 [extracellular space] <-> Glucuronide R529 [periplasm]

916. Glucuronate transport in via proton symport Glucuronide R529, periplasmatic
   proton [periplasm] + Glucuronide R529 [periplasm] -> proton [cytosol] + Glucuronide R529 [cytosol]

917. beta-glucuronidase reaction product export R529, periplasmatic
   R529 [cytosol] -> R529 [periplasm]

918. R529 diffusion extracellular to periplasm
   R529 [extracellular space] <-> R529 [periplasm]

919. R788 (Fostamatinib) diffusion extracellular to periplasm
   R788 (Fostamatinib) [extracellular space] <-> R788 (Fostamatinib) [periplasm]

920. regorafenib-N-?î?Ö-glucuronide diffusion extracellular to periplasm
   regorafenib-N-ß-glucuronide [extracellular space] <-> regorafenib-N-ß-glucuronide [periplasm]

921. Glucuronate transport in via proton symport regorafenib-glucuronide, periplasmatic
   proton [periplasm] + regorafenib-N-ß-glucuronide [periplasm] -> proton [cytosol] + regorafenib-N-ß-glucuronide [cytosol]

922. beta-glucuronidase reaction product export regorafenib, periplasmatic
   Regorafenib [cytosol] -> Regorafenib [periplasm]

923. Regorafenib diffusion extracellular to periplasm
   Regorafenib [extracellular space] <-> Regorafenib [periplasm]

924. Repaglinide Acyl-Beta-D-Glucuronide diffusion extracellular to periplasm
   Repaglinide Acyl-Beta-D-Glucuronide [extracellular space] <-> Repaglinide Acyl-Beta-D-Glucuronide [periplasm]

925. Glucuronate transport in via proton symport Repaglinide Acyl-Beta-D-Glucuronide, periplasmatic
   proton [periplasm] + Repaglinide Acyl-Beta-D-Glucuronide [periplasm] -> proton [cytosol] + Repaglinide Acyl-Beta-D-Glucuronide [cytosol]

926. beta-glucuronidase reaction product export Repaglinide, periplasmatic
   Repaglinide [cytosol] -> Repaglinide [periplasm]

927. Repaglinide diffusion extracellular to periplasm
   Repaglinide [extracellular space] <-> Repaglinide [periplasm]

928. Riboflavin diffusion extracellular to periplasm
   Riboflavin [extracellular space] <-> Riboflavin [periplasm]

929. riboflavin transport in via proton symport reversible, periplasmatic
   proton [periplasm] + Riboflavin [periplasm] <-> proton [cytosol] + Riboflavin [cytosol]

930. D-ribose diffusion extracellular to periplasm
   D-ribose [extracellular space] <-> D-ribose [periplasm]

931. D-ribose transport via ABC system, periplasmatic, EC 3.6.3.17
   ATP [cytosol] + Water [cytosol] + D-ribose [periplasm] -> ADP [cytosol] + proton [cytosol] + hydrogenphosphate [cytosol] + D-ribose [cytosol]

932. D-ribose transport out via ABC system, periplasmatic
   ATP [cytosol] + Water [cytosol] + D-ribose [cytosol] -> ADP [cytosol] + proton [cytosol] + hydrogenphosphate [cytosol] + D-ribose [periplasm]

933. L-Rhamnose diffusion extracellular to periplasm
   L-Rhamnose [extracellular space] <-> L-Rhamnose [periplasm]

934. L-rhamnose transport via proton symport, periplasmatic
   proton [periplasm] + L-Rhamnose [periplasm] <-> proton [cytosol] + L-Rhamnose [cytosol]

935. SKF 104557 Carbamyl Glucuronide diffusion extracellular to periplasm
   SKF 104557 Carbamyl Glucuronide [extracellular space] <-> SKF 104557 Carbamyl Glucuronide [periplasm]

936. Glucuronate transport in via proton symport SKF 104557 Carbamyl Glucuronide, periplasmatic
   proton [periplasm] + SKF 104557 Carbamyl Glucuronide [periplasm] -> proton [cytosol] + SKF 104557 Carbamyl Glucuronide [cytosol]

937. beta-glucuronidase reaction product export SKF 104557  (N-Despropyl Ropinirole), periplasmatic
   SKF 104557 (N-Despropyl Ropinirole) [cytosol] -> SKF 104557 (N-Despropyl Ropinirole) [periplasm]

938. SKF 104557  (N-Despropyl Ropinirole) diffusion extracellular to periplasm
   SKF 104557 (N-Despropyl Ropinirole) [extracellular space] <-> SKF 104557 (N-Despropyl Ropinirole) [periplasm]

939. SKF 96990 Glucuronide diffusion extracellular to periplasm
   SKF 96990 Glucuronide [extracellular space] <-> SKF 96990 Glucuronide [periplasm]

940. Glucuronate transport in via proton symport SKF 96990 Glucuronide, periplasmatic
   proton [periplasm] + SKF 96990 Glucuronide [periplasm] -> proton [cytosol] + SKF 96990 Glucuronide [cytosol]

941. beta-glucuronidase reaction product export SKF 96990, periplasmatic
   SKF 96990 [cytosol] -> SKF 96990 [periplasm]

942. SKF 96990 diffusion extracellular to periplasm
   SKF 96990 [extracellular space] <-> SKF 96990 [periplasm]

943. SKF 89124 Glucuronide diffusion extracellular to periplasm
   SKF 89124 Glucuronide [extracellular space] <-> SKF 89124 Glucuronide [periplasm]

944. Glucuronate transport in via proton symport SKF 89124 Glucuronide, periplasmatic
   proton [periplasm] + SKF 89124 Glucuronide [periplasm] -> proton [cytosol] + SKF 89124 Glucuronide [cytosol]

945. beta-glucuronidase reaction product export Hydroxy Ropinirole, periplasmatic
   Hydroxy Ropinirole [cytosol] -> Hydroxy Ropinirole [periplasm]

946. Hydroxy Ropinirole diffusion extracellular to periplasm
   Hydroxy Ropinirole [extracellular space] <-> Hydroxy Ropinirole [periplasm]

947. rosuvastatin-glucuronide diffusion extracellular to periplasm
   rosuvastatin-glucuronide [extracellular space] <-> rosuvastatin-glucuronide [periplasm]

948. Glucuronate transport in via proton symport rosuvastatin-glucuronide, periplasmatic
   proton [periplasm] + rosuvastatin-glucuronide [periplasm] -> proton [cytosol] + rosuvastatin-glucuronide [cytosol]

949. beta-glucuronidase reaction product export rosuvastatin, periplasmatic
   rosuvastatin [cytosol] -> rosuvastatin [periplasm]

950. rosuvastatin diffusion extracellular to periplasm
   rosuvastatin [extracellular space] <-> rosuvastatin [periplasm]

951. R-6-Hydroxywarfarin Glucuronate diffusion extracellular to periplasm
   R-6-Hydroxywarfarin Glucuronate [extracellular space] <-> R-6-Hydroxywarfarin Glucuronate [periplasm]

952. Glucuronate transport in via proton symport R-6-Hydroxywarfarin Glucuronate, periplasmatic
   R-6-Hydroxywarfarin Glucuronate [periplasm] + proton [periplasm] -> R-6-Hydroxywarfarin Glucuronate [cytosol] + proton [cytosol]

953. beta-glucuronidase reaction product export R-6-Hydroxywarfarin, periplasmatic
   R-6-Hydroxywarfarin [cytosol] -> R-6-Hydroxywarfarin [periplasm]

954. R-6-Hydroxywarfarin diffusion extracellular to periplasm
   R-6-Hydroxywarfarin [extracellular space] <-> R-6-Hydroxywarfarin [periplasm]

955. R-7-Hydroxy Warfarin Glucuronate diffusion extracellular to periplasm
   R-7-Hydroxy Warfarin Glucuronate [extracellular space] <-> R-7-Hydroxy Warfarin Glucuronate [periplasm]

956. Glucuronate transport in via proton symport R-7-Hydroxy Warfarin Glucuronate, periplasmatic
   R-7-Hydroxy Warfarin Glucuronate [periplasm] + proton [periplasm] -> R-7-Hydroxy Warfarin Glucuronate [cytosol] + proton [cytosol]

957. beta-glucuronidase reaction product export R-7-Hydroxywarfarin, periplasmatic
   R-7-Hydroxywarfarin [cytosol] -> R-7-Hydroxywarfarin [periplasm]

958. R-7-Hydroxywarfarin diffusion extracellular to periplasm
   R-7-Hydroxywarfarin [extracellular space] <-> R-7-Hydroxywarfarin [periplasm]

959. R-8-Hydroxywarfarin Glucuronate diffusion extracellular to periplasm
   R-8-Hydroxywarfarin Glucuronate [extracellular space] <-> R-8-Hydroxywarfarin Glucuronate [periplasm]

960. Glucuronate transport in via proton symport R-8-Hydroxywarfarin Glucuronate, periplasmatic
   R-8-Hydroxywarfarin Glucuronate [periplasm] + proton [periplasm] -> R-8-Hydroxywarfarin Glucuronate [cytosol] + proton [cytosol]

961. beta-glucuronidase reaction product export R-8-Hydroxywarfarin, periplasmatic
   R-8-Hydroxywarfarin [cytosol] -> R-8-Hydroxywarfarin [periplasm]

962. R-8-Hydroxywarfarin diffusion extracellular to periplasm
   R-8-Hydroxywarfarin [extracellular space] <-> R-8-Hydroxywarfarin [periplasm]

963. Salicin diffusion extracellular to periplasm
   Salicin [extracellular space] <-> Salicin [periplasm]

964. salicin transport via PEP:Pyr PTS, periplasmatic
   Phosphoenolpyruvate [cytosol] + Salicin [periplasm] -> Pyruvate [cytosol] + Salicin 6-phosphate [cytosol]

965. D-glucitol diffusion extracellular to periplasm
   D-glucitol [extracellular space] <-> D-glucitol [periplasm]

966. D sorbitol transport via PEPPyr PTS, periplasmatic
   Phosphoenolpyruvate [cytosol] + D-glucitol [periplasm] -> Pyruvate [cytosol] + D-Sorbitol 6-phosphate [cytosol]

967. beta-glucuronidase reaction product export Sb-611855 (Intermediate Of M3), periplasmatic
   Sb-611855 (Intermediate Of M3) [cytosol] -> Sb-611855 (Intermediate Of M3) [periplasm]

968. Sb-611855 (Intermediate Of M3) diffusion extracellular to periplasm
   Sb-611855 (Intermediate Of M3) [extracellular space] <-> Sb-611855 (Intermediate Of M3) [periplasm]

969. beta-glucuronidase reaction product export Sb_Y (Intermediate Of M4), periplasmatic
   Sb_Y (Intermediate Of M4) [cytosol] -> Sb_Y (Intermediate Of M4) [periplasm]

970. Sb_Y (Intermediate Of M4) diffusion extracellular to periplasm
   Sb_Y (Intermediate Of M4) [extracellular space] <-> Sb_Y (Intermediate Of M4) [periplasm]

971. SCH 488128 diffusion extracellular to periplasm
   SCH 488128 [extracellular space] <-> SCH 488128 [periplasm]

972. Glucuronate transport in via proton symport SCH 488128, periplasmatic
   proton [periplasm] + SCH 488128 [periplasm] -> proton [cytosol] + SCH 488128 [cytosol]

973. SCH 57871 Glucuronide diffusion extracellular to periplasm
   SCH 57871 Glucuronide [extracellular space] <-> SCH 57871 Glucuronide [periplasm]

974. Glucuronate transport in via proton symport SCH 57871 Glucuronide, periplasmatic
   proton [periplasm] + SCH 57871 Glucuronide [periplasm] -> proton [cytosol] + SCH 57871 Glucuronide [cytosol]

975. beta-glucuronidase reaction product export SCH 57871, periplasmatic
   SCH 57871 [cytosol] -> SCH 57871 [periplasm]

Subsystem: Transport, periplasmatic